AGORA2 Bacillus cereus G9241: Glutamate metabolism
Organism: Bacillus cereus G9241
14 reactions and 34 genes.

- 1-Pyrroline-5-carboxylate + 2 H2O + NAD+ → L-glutamate + H+ + NADH in the cytosol. 1-pyrroline-5-carboxylate dehydrogenase (EC 1.5.1.12), encoded by AQ16_RS11285. MetaNetX MNXR69619.
- ATP + L-glutamate + H+ ⇌ ADP + L-Glutamyl 1-phosphate in the cytosol. ATP:L-glutamate 1-phosphotransferase, encoded by AQ16_RS14845 or WP_001036344.1.
- ATP + L-glutamate + Ammonium → ADP + L-glutamine + H+ + phosphate in the cytosol. Glutamine Synthetase (EC 6.3.1.2), encoded by AQ16_RS22385. Rhea 16172; KEGG R00253; MetaNetX MNXR100024.
- D-Glutamyl-peptide + L-glutamine ⇌ 5-L-Glutamyl-D-glutamyl-peptide + Ammonium in the cytosol. L-Glutamine:D-glutamyl-peptide 5-glutamyltransferase, encoded by AQ16_RS20985 or WP_001972811.1.
- L-glutamine + H2O → L-glutamate + Ammonium in the cytosol. glutaminase (EC 1.4.1.13, 1.4.7.1, 3.5.1.2, 3.5.1.38, 4.3.3.6, 6.3.4.2, 6.3.5.2, 6.3.5.4, 6.3.5.5), encoded by WP_001968441.1 or AQ16_RS25145 or AQ16_RS10610. Rhea 15892; KEGG R00256; MetaNetX MNXR100030.
- L-glutamate + H+ → 4-Aminobutanoate + CO2 in the cytosol. Glutamate Decarboxylase (EC 4.1.1.15), encoded by (WP_001979082.1 or AQ16_RS00830) or (WP_001980832.1 or WP_033692457.1 or AQ16_RS20990). Rhea 17788; KEGG R00261; MetaNetX MNXR95942.
- 4-Aminobutanoate + 2-Oxoglutarate → L-glutamate + Succinic semialdehyde in the cytosol. 4-aminobutyrate transaminase (EC 2.6.1.19), encoded by AQ16_RS18465 or AQ16_RS11205.
- L-glutamate + H2O + NAD+ → 2-Oxoglutarate + H+ + NADH + Ammonium in the cytosol. glutamate dehydrogenase (NAD) (EC 1.4.1.4), encoded by AQ16_RS05380. MetaNetX MNXR82979.
- 2-Oxoglutarate + D-alanine ⇌ D-Glutamate + Pyruvate in the cytosol. D-alanine transaminase (EC 2.6.1.21), encoded by (AQ16_RS02005 or AQ16_RS14370) or (WP_001972150.1 or WP_000312969.1). MetaNetX MNXR629.
- D-Glutamate ⇌ 5-Oxo-D-proline + H2O in the cytosol. D-Glutamate hydro-lyase (cyclizing), encoded by AQ16_RS18430 or WP_000621717.1.
- D-Glutamate + H2O + O2 → 2-Oxoglutarate + Hydrogen peroxide + Ammonium in the cytosol. D-Glutamate(D-aspartate):oxygen oxidoreductase (deaminating), encoded by WP_001975701.1.
- 2 L-glutamate + NADP+ ⇌ 2-Oxoglutarate + L-glutamine + H+ + NADPH in the cytosol. L-Glutamate:NADP+ oxidoreductase (transaminating) (EC 1.4.1.13), encoded by unknown gene and (AQ16_RS06660 or AQ16_RS10460 or AQ16_RS24180). MetaNetX MNXR31609.
- D-Glutamate ⇌ L-glutamate in the cytosol. glutamate racemase (EC 5.1.1.3), encoded by (WP_001970152.1 or AQ16_RS08570 or WP_000773996.1 or AQ16_RS18180) or (WP_001971365.1 or WP_000077386.1 or AQ16_RS15690). MetaNetX MNXR31606.
- L-Glutamate 5-semialdehyde + H2O + NAD+ → L-glutamate + 2 H+ + NADH in the cytosol. 1-pyrroline-5-carboxylate dehydrogenase (EC 1.5.1.12), encoded by AQ16_RS11285. MetaNetX MNXR32297.

Genes: AQ16_RS18465, AQ16_RS11205, AQ16_RS02005, AQ16_RS14370, WP_001972150.1, WP_000312969.1, AQ16_RS14845, WP_001036344.1, AQ16_RS22385, WP_001979082.1, AQ16_RS00830, WP_001980832.1, WP_033692457.1, AQ16_RS20990, AQ16_RS05380, AQ16_RS20985, WP_001972811.1, AQ16_RS18430, WP_000621717.1, WP_001968441.1, AQ16_RS25145, AQ16_RS10610, WP_001975701.1, AQ16_RS06660, AQ16_RS10460, AQ16_RS24180, WP_001970152.1, AQ16_RS08570, WP_000773996.1, AQ16_RS18180, WP_001971365.1, WP_000077386.1, AQ16_RS15690, AQ16_RS11285